Lipoic acid metabolism - Mycobacterium tuberculosis EAI5/NITR206
KEGG pathway mtue00785
Organism: Mycobacterium tuberculosis EAI5/NITR206 (Prokaryotes > Bacteria > Actinomycetota > Mycobacterium)
Projected from a reference pathway through KEGG orthologs, so not all of it need apply to this organism.
Class: Metabolism > Metabolism of cofactors and vitamins

Pyruvate oxidation, pyruvate => acetyl-CoA (module M00307, complete in this genome):
1. Pyruvate + Thiamin diphosphate => 2-(alpha-Hydroxyethyl)thiamine diphosphate. Pyruvate + Thiamin diphosphate <=> 2-(alpha-Hydroxyethyl)thiamine diphosphate + CO2 (R00014, EC 1.2.4.1). Catalysed by pyruvate dehydrogenase E1 component: aceE (J114_12015).
2. 2-(alpha-Hydroxyethyl)thiamine diphosphate + Enzyme N6-(lipoyl)lysine <=> [Dihydrolipoyllysine-residue acetyltransferase] S-acetyldihydrolipoyllysine + Thiamin diphosphate (R03270, EC 1.2.4.1). Catalysed by pyruvate dehydrogenase E1 component: aceE.
3. [Dihydrolipoyllysine-residue acetyltransferase] S-acetyldihydrolipoyllysine => Acetyl-CoA + Enzyme N6-(dihydrolipoyl)lysine. Acetyl-CoA + Enzyme N6-(dihydrolipoyl)lysine <=> CoA + [Dihydrolipoyllysine-residue acetyltransferase] S-acetyldihydrolipoyllysine (R02569, EC 2.3.1.12). Catalysed by pyruvate dehydrogenase E2 component (dihydrolipoyllysine-residue acetyltransferase): J114_11860.
  Alternative to steps 1-3: Pyruvate => Acetyl-CoA. Pyruvate + CoA + NAD+ <=> Acetyl-CoA + CO2 + NADH + H+ (R00209, EC 1.2.1.104). Catalysed by pyruvate dehydrogenase E1 component: aceE; dihydrolipoyl dehydrogenase: J114_02460; pyruvate dehydrogenase E2 component (dihydrolipoyllysine-residue acetyltransferase): J114_11860.
4. Enzyme N6-(dihydrolipoyl)lysine <=> Enzyme N6-(lipoyl)lysine. Enzyme N6-(dihydrolipoyl)lysine + NAD+ <=> Enzyme N6-(lipoyl)lysine + NADH + H+ (R07618, EC 1.8.1.4). Catalysed by dihydrolipoyl dehydrogenase: J114_02460.

Lipoic acid biosynthesis, plants and bacteria, octanoyl-ACP => dihydrolipoyl-E2/H (module M00881, complete in this genome):
1. Octanoyl-[acp] => [Lipoyl-carrier protein E2]-N6-octanoyl-L-lysine. Octanoyl-[acp] + Lipoyl-carrier protein E2 <=> [Lipoyl-carrier protein E2]-N6-octanoyl-L-lysine + Acyl-carrier protein (R12427, EC 2.3.1.181). Catalysed by lipoyl(octanoyl) transferase: J114_11870.
2. [Lipoyl-carrier protein E2]-N6-octanoyl-L-lysine => Enzyme N6-(dihydrolipoyl)lysine. [Lipoyl-carrier protein E2]-N6-octanoyl-L-lysine + [Fe-S] cluster scaffold protein carrying a [4Fe-4S]2+ cluster + 2 S-Adenosyl-L-methionine + 2 Reduced [2Fe-2S] ferredoxin + 8 H+ <=> Enzyme N6-(dihydrolipoyl)lysine + [Fe-S] cluster scaffold protein + 2 Hydrogen sulfide + 4 Fe2+ + 2 L-Methionine + 2 5'-Deoxyadenosine + 2 Oxidized [2Fe-2S] ferredoxin (R12423, EC 2.8.1.8). Catalysed by lipoyl synthase: J114_11875.
3. From the substrate of step 1: Octanoyl-[acp] => [Glycine cleavage system H]-N6-octanoyl-L-lysine. Octanoyl-[acp] + Glycine cleavage system H <=> [Glycine cleavage system H]-N6-octanoyl-L-lysine + Acyl-carrier protein (R12428, EC 2.3.1.181). Catalysed by lipoyl(octanoyl) transferase: J114_11870.
4. [Glycine cleavage system H]-N6-octanoyl-L-lysine => Dihydrolipoylprotein. [Glycine cleavage system H]-N6-octanoyl-L-lysine + [Fe-S] cluster scaffold protein carrying a [4Fe-4S]2+ cluster + 2 S-Adenosyl-L-methionine + 2 Reduced [2Fe-2S] ferredoxin + 8 H+ <=> Dihydrolipoylprotein + [Fe-S] cluster scaffold protein + 2 Hydrogen sulfide + 4 Fe2+ + 2 L-Methionine + 2 5'-Deoxyadenosine + 2 Oxidized [2Fe-2S] ferredoxin (R12424, EC 2.8.1.8). Catalysed by lipoyl synthase: J114_11875.

Glycine cleavage system (module M00621, complete in this genome):
1. Glycine + Lipoylprotein <=> [Protein]-S8-aminomethyldihydrolipoyllysine + CO2 (R03425, EC 1.4.4.2). Catalysed by glycine cleavage system P protein (glycine dehydrogenase): J114_09770.
2. [Protein]-S8-aminomethyldihydrolipoyllysine + Tetrahydrofolate <=> Dihydrolipoylprotein + 5,10-Methylenetetrahydrofolate + Ammonia (R04125, EC 2.1.2.10). Catalysed by glycine cleavage system T protein (aminomethyltransferase): gcvT (J114_11840).
3. Dihydrolipoylprotein <=> Lipoylprotein. Dihydrolipoylprotein + NAD+ <=> Lipoylprotein + NADH + H+ (R03815, EC 1.8.1.4). Catalysed by dihydrolipoyl dehydrogenase: J114_02460.
4. From the substrate of step 2: Glycine + Tetrahydrofolate => Ammonia + 5,10-Methylenetetrahydrofolate. Glycine + Tetrahydrofolate + NAD+ <=> 5,10-Methylenetetrahydrofolate + Ammonia + CO2 + NADH + H+ (R01221, EC 1.4.1.27). Catalysed by glycine cleavage system P protein (glycine dehydrogenase): J114_09770; dihydrolipoyl dehydrogenase: J114_02460; glycine cleavage system T protein (aminomethyltransferase): gcvT; glycine cleavage system H protein: J114_09745.

Further reactions:
  Links Enzyme N6-(dihydrolipoyl)lysine + 2-Methylpropanoyl-CoA and [Dihydrolipoyllysine-residue (2-methylpropanoyl)transferase] S-(2-methylpropanoyl)dihydrolipoyllysine. 2-Methylpropanoyl-CoA + Enzyme N6-(dihydrolipoyl)lysine <=> CoA + [Dihydrolipoyllysine-residue (2-methylpropanoyl)transferase] S-(2-methylpropanoyl)dihydrolipoyllysine (R02662, EC 2.3.1.168). Catalysed by 2-oxoisovalerate dehydrogenase E2 component (dihydrolipoyl transacylase): J114_13345.
  Links Enzyme N6-(dihydrolipoyl)lysine + (S)-2-Methylbutanoyl-CoA and [Dihydrolipoyllysine-residue (2-methylpropanoyl)transferase] S-(2-methylbutanoyl)dihydrolipoyllysine. (S)-2-Methylbutanoyl-CoA + Enzyme N6-(dihydrolipoyl)lysine <=> CoA + [Dihydrolipoyllysine-residue (2-methylpropanoyl)transferase] S-(2-methylbutanoyl)dihydrolipoyllysine (R03174, EC 2.3.1.168). Catalysed by 2-oxoisovalerate dehydrogenase E2 component (dihydrolipoyl transacylase): J114_13345.
  Links Enzyme N6-(dihydrolipoyl)lysine + 3-Methylbutanoyl-CoA and [Dihydrolipoyllysine-residue (2-methylpropanoyl)transferase] S-(3-methylbutanoyl)dihydrolipoyllysine. 3-Methylbutanoyl-CoA + Enzyme N6-(dihydrolipoyl)lysine <=> CoA + [Dihydrolipoyllysine-residue (2-methylpropanoyl)transferase] S-(3-methylbutanoyl)dihydrolipoyllysine (R04097, EC 2.3.1.168). Catalysed by 2-oxoisovalerate dehydrogenase E2 component (dihydrolipoyl transacylase): J114_13345.
  2-Oxoglutarate + Thiamin diphosphate => 3-Carboxy-1-hydroxypropyl-ThPP. 2-Oxoglutarate + Thiamin diphosphate <=> 3-Carboxy-1-hydroxypropyl-ThPP + CO2 (R00621, EC 1.2.4.2). Catalysed by multifunctional 2-oxoglutarate metabolism enzyme: kgd (J114_06725).
  3-Carboxy-1-hydroxypropyl-ThPP + Enzyme N6-(lipoyl)lysine <=> [Dihydrolipoyllysine-residue succinyltransferase] S-succinyldihydrolipoyllysine + Thiamin diphosphate (R03316, EC 1.2.4.2). Catalysed by multifunctional 2-oxoglutarate metabolism enzyme: kgd.
  Links Thiamin diphosphate + 3-Methyl-2-oxobutanoic acid and 2-Methyl-1-hydroxypropyl-ThPP. 3-Methyl-2-oxobutanoic acid + Thiamin diphosphate <=> 2-Methyl-1-hydroxypropyl-ThPP + CO2 (R07599, EC 1.2.4.4). Catalysed by 2-oxoisovalerate dehydrogenase E1 component subunit alpha: J114_13355; 2-oxoisovalerate dehydrogenase E1 component subunit beta: J114_13350.
  Links 2-Methyl-1-hydroxypropyl-ThPP + Enzyme N6-(lipoyl)lysine and Thiamin diphosphate + [Dihydrolipoyllysine-residue (2-methylpropanoyl)transferase] S-(2-methylpropanoyl)dihydrolipoyllysine. 2-Methyl-1-hydroxypropyl-ThPP + Enzyme N6-(lipoyl)lysine <=> [Dihydrolipoyllysine-residue (2-methylpropanoyl)transferase] S-(2-methylpropanoyl)dihydrolipoyllysine + Thiamin diphosphate (R07600, EC 1.2.4.4). Catalysed by 2-oxoisovalerate dehydrogenase E1 component subunit alpha: J114_13355; 2-oxoisovalerate dehydrogenase E1 component subunit beta: J114_13350.
  Links Thiamin diphosphate + 4-Methyl-2-oxopentanoate and 3-Methyl-1-hydroxybutyl-ThPP. 4-Methyl-2-oxopentanoate + Thiamin diphosphate <=> 3-Methyl-1-hydroxybutyl-ThPP + CO2 (R07601, EC 1.2.4.4). Catalysed by 2-oxoisovalerate dehydrogenase E1 component subunit alpha: J114_13355; 2-oxoisovalerate dehydrogenase E1 component subunit beta: J114_13350.
  Links 3-Methyl-1-hydroxybutyl-ThPP + Enzyme N6-(lipoyl)lysine and Thiamin diphosphate + [Dihydrolipoyllysine-residue (2-methylpropanoyl)transferase] S-(3-methylbutanoyl)dihydrolipoyllysine. 3-Methyl-1-hydroxybutyl-ThPP + Enzyme N6-(lipoyl)lysine <=> [Dihydrolipoyllysine-residue (2-methylpropanoyl)transferase] S-(3-methylbutanoyl)dihydrolipoyllysine + Thiamin diphosphate (R07602, EC 1.2.4.4). Catalysed by 2-oxoisovalerate dehydrogenase E1 component subunit alpha: J114_13355; 2-oxoisovalerate dehydrogenase E1 component subunit beta: J114_13350.
  Links Thiamin diphosphate + (S)-3-Methyl-2-oxopentanoic acid and 2-Methyl-1-hydroxybutyl-ThPP. (S)-3-Methyl-2-oxopentanoic acid + Thiamin diphosphate <=> 2-Methyl-1-hydroxybutyl-ThPP + CO2 (R07603, EC 1.2.4.4). Catalysed by 2-oxoisovalerate dehydrogenase E1 component subunit alpha: J114_13355; 2-oxoisovalerate dehydrogenase E1 component subunit beta: J114_13350.
  Links 2-Methyl-1-hydroxybutyl-ThPP + Enzyme N6-(lipoyl)lysine and Thiamin diphosphate + [Dihydrolipoyllysine-residue (2-methylpropanoyl)transferase] S-(2-methylbutanoyl)dihydrolipoyllysine. 2-Methyl-1-hydroxybutyl-ThPP + Enzyme N6-(lipoyl)lysine <=> [Dihydrolipoyllysine-residue (2-methylpropanoyl)transferase] S-(2-methylbutanoyl)dihydrolipoyllysine + Thiamin diphosphate (R07604, EC 1.2.4.4). Catalysed by 2-oxoisovalerate dehydrogenase E1 component subunit alpha: J114_13355; 2-oxoisovalerate dehydrogenase E1 component subunit beta: J114_13350.
  [Dihydrolipoyllysine-residue succinyltransferase] S-succinyldihydrolipoyllysine => Succinyl-CoA + Enzyme N6-(dihydrolipoyl)lysine. Succinyl-CoA + Enzyme N6-(dihydrolipoyl)lysine <=> CoA + [Dihydrolipoyllysine-residue succinyltransferase] S-succinyldihydrolipoyllysine (R02570, EC 2.3.1.61). Catalysed by multifunctional 2-oxoglutarate metabolism enzyme: kgd.

Compounds on the reference map, across all species:
CO2; Ammonia; Pyruvate; Acetyl-CoA; 2-Oxoglutarate; Glycine; Thiamin diphosphate; Succinyl-CoA; Tetrahydrofolate; 3-Methyl-2-oxobutanoic acid; 5,10-Methylenetetrahydrofolate; 4-Methyl-2-oxopentanoate; 2-Oxoadipate; Glutaryl-CoA; 2-Methylpropanoyl-CoA; (S)-3-Methyl-2-oxopentanoic acid; [Protein]-S8-aminomethyldihydrolipoyllysine; Octanoyl-CoA; Lipoylprotein; Dihydrolipoate; 3-Methylbutanoyl-CoA; Dihydrolipoylprotein; 2-(alpha-Hydroxyethyl)thiamine diphosphate; 3-Carboxy-1-hydroxypropyl-ThPP; Octanoyl-[acp]; [Dihydrolipoyllysine-residue succinyltransferase] S-glutaryldihydrolipoyllysine; Octanoic acid; Enzyme N6-(lipoyl)lysine; Enzyme N6-(dihydrolipoyl)lysine; 3-Methyl-1-hydroxybutyl-ThPP; [Dihydrolipoyllysine-residue (2-methylpropanoyl)transferase] S-(3-methylbutanoyl)dihydrolipoyllysine; 2-Methyl-1-hydroxypropyl-ThPP; [Dihydrolipoyllysine-residue (2-methylpropanoyl)transferase] S-(2-methylpropanoyl)dihydrolipoyllysine; 2-Methyl-1-hydroxybutyl-ThPP; [Dihydrolipoyllysine-residue (2-methylpropanoyl)transferase] S-(2-methylbutanoyl)dihydrolipoyllysine; (S)-2-Methylbutanoyl-CoA; Lipoyl-AMP; (R)-Lipoate; [Dihydrolipoyllysine-residue succinyltransferase] S-succinyldihydrolipoyllysine; [Dihydrolipoyllysine-residue acetyltransferase] S-acetyldihydrolipoyllysine; [Glycine cleavage system H]-N6-octanoyl-L-lysine; [Lipoyl-carrier protein E2]-N6-octanoyl-L-lysine; Dihydrolipoyl-AMP; 4-Carboxy-1-hydroxybutyryl-ThPP

Modules complete in this genome:
  Glycine cleavage system (M00621)
  Pyruvate oxidation, pyruvate => acetyl-CoA (M00307)
  Lipoic acid biosynthesis, plants and bacteria, octanoyl-ACP => dihydrolipoyl-E2/H (M00881)

Related pathways:
  Citrate cycle (TCA cycle); Fatty acid biosynthesis; Glycine, serine and threonine metabolism; Valine, leucine and isoleucine degradation; Lysine degradation; Pyruvate metabolism
